# Biosynthesis of secondary metabolites - Engelhardtia mirabilis (part 2 of 2)
KEGG pathway pbap01110
Organism: Engelhardtia mirabilis (Prokaryotes > Bacteria > Planctomycetota > Engelhardtia)
Genes are placed on KEGG's reference pathway by orthology. The organism may not use every step.
Only part of this genome's gene assignments is listed here.

Further reactions
Dimethylallyl diphosphate <=> 1-Hydroxy-2-methyl-2-butenyl 4-diphosphate. Dimethylallyl diphosphate + 2 Oxidized ferredoxin + H2O <=> 1-Hydroxy-2-methyl-2-butenyl 4-diphosphate + 2 Reduced ferredoxin + 2 H+ (R08210, EC 1.17.7.4). Catalysed by 4-hydroxy-3-methylbut-2-en-1-yl diphosphate reductase: ispH.
Chorismate <=> 3-[(1-Carboxyvinyl)oxy]benzoate. Chorismate <=> 3-[(1-Carboxyvinyl)oxy]benzoate + H2O (R10666, EC 4.2.1.151). Catalysed by chorismate dehydratase: mqnA (Pla133_34000).
3-[(1-Carboxyvinyl)oxy]benzoate <=> 6-Amino-6-deoxyfutalosine. S-Adenosyl-L-methionine + 3-[(1-Carboxyvinyl)oxy]benzoate + H2O <=> 6-Amino-6-deoxyfutalosine + L-Methionine + HCO3- (R10667, EC 2.5.1.120). Catalysed by aminodeoxyfutalosine synthase: mqnE_2 (Pla133_33910).
Dehypoxanthine futalosine <=> Cyclic dehypoxanthine futalosine. Dehypoxanthine futalosine + S-Adenosyl-L-methionine <=> Cyclic dehypoxanthine futalosine + 5'-Deoxyadenosine + L-Methionine (R08588, EC 1.21.98.1). Catalysed by cyclic dehypoxanthinyl futalosine synthase: mqnE_1 (Pla133_33900).
Cyclic dehypoxanthine futalosine <=> 1,4-Dihydroxy-6-naphthoate. Cyclic dehypoxanthine futalosine <=> 1,4-Dihydroxy-6-naphthoate + Glycerone (R08589, EC 4.1.99.29). Catalysed by 5,8-dihydroxy-2-naphthoate synthase: mqnD (Pla133_34940).
Futalosine <=> Dehypoxanthine futalosine. Futalosine + H2O <=> Dehypoxanthine futalosine + Hypoxanthine (R08587, EC 3.2.2.26). Catalysed by futalosine hydrolase: mqnB (Pla133_34930).
L-Valine <=> 3-Methyl-2-oxobutanoic acid. L-Valine + H2O + NAD+ <=> 3-Methyl-2-oxobutanoic acid + Ammonia + NADH + H+ (R01434, EC 1.4.1.9). Catalysed by leucine dehydrogenase: ldh_1 (Pla133_08250), ldh_2 (Pla133_19950).
L-Isoleucine <=> (S)-3-Methyl-2-oxopentanoic acid. L-Isoleucine + NAD+ + H2O <=> (S)-3-Methyl-2-oxopentanoic acid + Ammonia + NADH + H+ (R02196, EC 1.4.1.9). Catalysed by leucine dehydrogenase: ldh_1, ldh_2.
2-Oxoglutarate <=> Succinyl-CoA. 2 Reduced ferredoxin + Succinyl-CoA + CO2 + 2 H+ <=> 2 Oxidized ferredoxin + 2-Oxoglutarate + CoA (R01197, EC 1.2.7.11, 1.2.7.3). Catalysed by 2-oxoglutarate/2-oxoacid ferredoxin oxidoreductase subunit alpha: korA; 2-oxoglutarate/2-oxoacid ferredoxin oxidoreductase subunit beta: korB.
2-Oxoglutarate <=> Succinyl-CoA. 2-Oxoglutarate + CoA + NAD+ <=> Succinyl-CoA + CO2 + NADH + H+ (R08549, EC 1.2.1.105). Catalysed by 2-oxoglutarate dehydrogenase E1 component: sucA (Pla133_21890); dihydrolipoyl dehydrogenase: lpd, lpd3, pdhD; 2-oxoglutarate dehydrogenase E2 component (dihydrolipoamide succinyltransferase): sucB (Pla133_21880).
L-Glutamate <=> N-Acetyl-L-glutamate. Acetyl-CoA + L-Glutamate <=> CoA + N-Acetyl-L-glutamate (R00259, EC 2.3.1.1). Catalysed by glutamate N-acetyltransferase / amino-acid N-acetyltransferase: argJ (Pla133_41700).
N-Acetyl-L-glutamate <=> N-Acetyl-L-glutamate 5-phosphate. ATP + N-Acetyl-L-glutamate <=> ADP + N-Acetyl-L-glutamate 5-phosphate (R02649, EC 2.7.2.8). Catalysed by acetylglutamate kinase: argB (Pla133_41650).
Links L-2,4-Diaminobutanoate and 1,3-Diaminopropane. L-2,4-Diaminobutanoate <=> 1,3-Diaminopropane + CO2 (R07650, EC 4.1.1.86). Catalysed by L-2,4-diaminobutyrate decarboxylase: ddc (Pla133_04400).
Uroporphyrinogen I <=> Coproporphyrinogen I. Uroporphyrinogen I <=> Coproporphyrinogen I + 4 CO2 (R04972, EC 4.1.1.37). Catalysed by uroporphyrinogen decarboxylase: hemE.
Coproporphyrinogen III <=> Coproporphyrin III. Coproporphyrinogen III + 3 Oxygen <=> Coproporphyrin III + 3 Hydrogen peroxide (R04178, EC 1.3.3.15). Catalysed by protoporphyrinogen/coproporphyrinogen III oxidase: hemY.
Heme <=> Heme O. Heme + H2O + trans,trans-Farnesyl diphosphate <=> Heme O + Diphosphate (R07411, EC 2.5.1.141). Catalysed by heme o synthase: ctaB1 (Pla133_20110).
Heme O <=> Heme A. Heme O + H2O + 2 Acceptor <=> Heme A + 2 Reduced acceptor (R07412, EC 1.17.99.9). Catalysed by heme a synthase: ctaA (Pla133_20100).
3-Phospho-D-glycerate <=> 3-Phospho-D-glyceroyl phosphate. ATP + 3-Phospho-D-glycerate <=> ADP + 3-Phospho-D-glyceroyl phosphate (R01512, EC 2.7.2.3). Catalysed by phosphoglycerate kinase: pgk (Pla133_23060).
3-Phospho-D-glycerate <=> 3-Phosphonooxypyruvate. 3-Phospho-D-glycerate + NAD+ <=> 3-Phosphonooxypyruvate + NADH + H+ (R01513, EC 1.1.1.95). Catalysed by D-3-phosphoglycerate dehydrogenase / 2-oxoglutarate reductase: serA (Pla133_34200).
L-Serine <=> Pyruvate. L-Serine <=> Pyruvate + Ammonia (R00220, EC 4.3.1.19). Catalysed by threonine dehydratase: tdcB (Pla133_36960), psdht (Pla133_45680).
L-Serine <=> O-Phospho-L-serine. O-Phospho-L-serine + H2O <=> L-Serine + Orthophosphate (R00582, EC 3.1.3.3). Catalysed by phosphoserine phosphatase: serB_1 (Pla133_30610).
L-Cystathionine <=> L-Cysteine. L-Cystathionine + H2O <=> L-Cysteine + Ammonia + 2-Oxobutanoate (R01001, EC 4.4.1.1). Catalysed by cystathionine gamma-lyase: mccB (Pla133_33580).
L-Homocysteine <=> L-Methionine. 5-Methyltetrahydrofolate + L-Homocysteine <=> Tetrahydrofolate + L-Methionine (R00946, EC 2.1.1.13). Catalysed by 5-methyltetrahydrofolate--homocysteine methyltransferase: metH_1 (Pla133_10390).
2-Oxo-5-methylthiopentanoic acid <=> Homomethionine. 2-Oxo-5-methylthiopentanoic acid + L-Amino acid <=> Homomethionine + 2-Oxo acid (R08622, EC 2.6.1.-). Catalysed by branched-chain amino acid aminotransferase: ilvE, dat.
2-Phospho-D-glycerate <=> Phosphoenolpyruvate. 2-Phospho-D-glycerate <=> Phosphoenolpyruvate + H2O (R00658, EC 4.2.1.11). Catalysed by enolase 1/2/3: eno (Pla133_33190).
2-Phospho-D-glycerate <=> 3-Phospho-D-glycerate (R01518, EC 5.4.2.12). Catalysed by 2,3-bisphosphoglycerate-independent phosphoglycerate mutase: gpmI (Pla133_44020).
Ammonia <=> L-Glutamine. L-Glutamine + H2O <=> L-Glutamate + Ammonia (R00256, EC 3.5.1.2, 6.3.5.5). Catalysed by glutaminase: glsA (Pla133_12010); carbamoyl-phosphate synthase large subunit: carB; carbamoyl-phosphate synthase small subunit: carA; phosphoribosylformylglycinamidine synthase subunit PurQ / glutaminase: purQ (Pla133_24170).
L-Proline <=> (S)-1-Pyrroline-5-carboxylate. L-Proline + NAD+ <=> (S)-1-Pyrroline-5-carboxylate + NADH + H+ (R01248, EC 1.5.1.2). Catalysed by pyrroline-5-carboxylate reductase: proC (Pla133_33940).
L-Proline <=> (S)-1-Pyrroline-5-carboxylate. L-Proline + NADP+ <=> (S)-1-Pyrroline-5-carboxylate + NADPH + H+ (R01251, EC 1.5.1.2). Catalysed by pyrroline-5-carboxylate reductase: proC.
L-Proline <=> (S)-1-Pyrroline-5-carboxylate. L-Proline + Quinone <=> (S)-1-Pyrroline-5-carboxylate + Hydroquinone (R01253, EC 1.5.5.2). Catalysed by proline dehydrogenase: fadM (Pla133_38710).
ATP + Glycerol <=> ADP + sn-Glycerol 3-phosphate (R00847, EC 2.7.1.30). Catalysed by glycerol kinase: glpK (Pla133_43300).
Links 1-Acylglycerol and Glycerol. 1-Acylglycerol + H2O <=> Glycerol + Fatty acid (R01351, EC 3.1.1.23). Catalysed by acylglycerol lipase: ytpA_2 (Pla133_20590).
Phosphatidylserine <=> Phosphatidylethanolamine. Phosphatidylserine <=> Phosphatidylethanolamine + CO2 (R02055, EC 4.1.1.65). Catalysed by phosphatidylserine decarboxylase: psd (Pla133_40160).
Phosphatidate <=> CDP-diacylglycerol. CTP + Phosphatidate <=> Diphosphate + CDP-diacylglycerol (R01799, EC 2.7.7.41). Catalysed by phosphatidate cytidylyltransferase: cdsA (Pla133_41130).
1,2-Diacyl-sn-glycerol <=> Phosphatidate. ATP + 1,2-Diacyl-sn-glycerol <=> ADP + Phosphatidate (R02240, EC 2.7.1.107). Catalysed by diacylglycerol kinase (ATP): dagK (Pla133_41020).
ADP <=> ATP. ATP + NDP <=> ADP + Nucleoside triphosphate (R00331, EC 2.7.4.6). Catalysed by nucleoside-diphosphate kinase: ndk (Pla133_24250).
N-Acetyl-L-glutamate 5-semialdehyde <=> N-Acetyl-L-glutamate 5-phosphate. N-Acetyl-L-glutamate 5-semialdehyde + Orthophosphate + NADP+ <=> N-Acetyl-L-glutamate 5-phosphate + NADPH + H+ (R03443, EC 1.2.1.38). Catalysed by N-acetyl-gamma-glutamyl-phosphate reductase: argC (Pla133_41640).
sn-Glycerol 3-phosphate <=> Glycerone phosphate. sn-Glycerol 3-phosphate + NAD+ <=> Glycerone phosphate + NADH + H+ (R00842, EC 1.1.1.94). Catalysed by glycerol-3-phosphate dehydrogenase (NAD(P)+): gpsA (Pla133_13850).
sn-Glycerol 3-phosphate <=> Glycerone phosphate. sn-Glycerol 3-phosphate + NADP+ <=> Glycerone phosphate + NADPH + H+ (R00844, EC 1.1.1.94). Catalysed by glycerol-3-phosphate dehydrogenase (NAD(P)+): gpsA.
sn-Glycerol 3-phosphate <=> Glycerone phosphate. sn-Glycerol 3-phosphate + FAD <=> Glycerone phosphate + FADH2 (R00848, EC 1.1.5.3). Catalysed by glycerol-3-phosphate dehydrogenase: glpD_2 (Pla133_49410).
sn-Glycerol 3-phosphate <=> 1-Acyl-sn-glycerol 3-phosphate. Acyl phosphate + sn-Glycerol 3-phosphate <=> 1-Acyl-sn-glycerol 3-phosphate + Orthophosphate (R12241, EC 2.3.1.275). Catalysed by acyl phosphate:glycerol-3-phosphate acyltransferase: plsY (Pla133_13840).
D-Ribulose 5-phosphate <=> D-Xylulose 5-phosphate (R01529, EC 5.1.3.1). Catalysed by ribulose-phosphate 3-epimerase: rpe (Pla133_23070).
2-Polyprenyl-6-methoxy-1,4-benzoquinone <=> 2-Polyprenyl-3-methyl-6-methoxy-1,4-benzoquinone. 2-Polyprenyl-6-methoxy-1,4-benzoquinone + S-Adenosyl-L-methionine <=> 2-Polyprenyl-3-methyl-6-methoxy-1,4-benzoquinone + S-Adenosyl-L-homocysteine (R08774). Catalysed by demethylmenaquinone methyltransferase / 2-methoxy-6-polyprenyl-1,4-benzoquinol methylase: ubiE_1.
D-Fructose 6-phosphate <=> D-Fructose 1,6-bisphosphate. ATP + D-Fructose 6-phosphate <=> ADP + D-Fructose 1,6-bisphosphate (R00756, EC 2.7.1.11). Catalysed by ATP-dependent phosphofructokinase / diphosphate-dependent phosphofructokinase: pfp (Pla133_37810).
D-Fructose 1,6-bisphosphate <=> Glycerone phosphate + D-Glyceraldehyde 3-phosphate (R01068, EC 4.1.2.13). Catalysed by fructose-bisphosphate aldolase, class I: fda (Pla133_04180).
D-Glyceraldehyde 3-phosphate <=> Glycerone phosphate (R01015, EC 5.3.1.1). Catalysed by triosephosphate isomerase (TIM): Pla133_48210.
D-Glyceraldehyde 3-phosphate <=> 3-Phospho-D-glyceroyl phosphate. D-Glyceraldehyde 3-phosphate + Orthophosphate + NAD+ <=> 3-Phospho-D-glyceroyl phosphate + NADH + H+ (R01061, EC 1.2.1.12). Catalysed by glyceraldehyde 3-phosphate dehydrogenase (phosphorylating): gapA (Pla133_23050).
D-Glyceraldehyde 3-phosphate + D-Fructose 6-phosphate <=> D-Erythrose 4-phosphate + D-Xylulose 5-phosphate. D-Fructose 6-phosphate + D-Glyceraldehyde 3-phosphate <=> D-Erythrose 4-phosphate + D-Xylulose 5-phosphate (R01067, EC 2.2.1.1). Catalysed by transketolase: tktB (Pla133_00910), tkt (Pla133_40810).
D-Glyceraldehyde 3-phosphate + Sedoheptulose 7-phosphate <=> D-Xylulose 5-phosphate + D-Ribose 5-phosphate. Sedoheptulose 7-phosphate + D-Glyceraldehyde 3-phosphate <=> D-Ribose 5-phosphate + D-Xylulose 5-phosphate (R01641, EC 2.2.1.1). Catalysed by transketolase: tktB, tkt.
D-Ribose 5-phosphate <=> 5-Phospho-alpha-D-ribose 1-diphosphate. ATP + D-Ribose 5-phosphate <=> AMP + 5-Phospho-alpha-D-ribose 1-diphosphate (R01049, EC 2.7.6.1). Catalysed by ribose-phosphate pyrophosphokinase: prs2 (Pla133_02980), prs (Pla133_40100).
D-Ribose 5-phosphate <=> D-Ribulose 5-phosphate (R01056, EC 5.3.1.6). Catalysed by ribose 5-phosphate isomerase A: rpiA (Pla133_52130); ribose 5-phosphate isomerase B: rpiB (Pla133_01110).
D-Fructose 6-phosphate <=> D-Fructose 1,6-bisphosphate. D-Fructose 1,6-bisphosphate + H2O <=> D-Fructose 6-phosphate + Orthophosphate (R00762, EC 3.1.3.11). Catalysed by fructose-1,6-bisphosphatase I: fbp_1 (Pla133_15780).
D-Fructose 6-phosphate <=> D-Fructose 1,6-bisphosphate. Diphosphate + D-Fructose 6-phosphate <=> Orthophosphate + D-Fructose 1,6-bisphosphate (R00764, EC 2.7.1.90). Catalysed by ATP-dependent phosphofructokinase / diphosphate-dependent phosphofructokinase: pfp.
2-Oxoadipate <=> Glutaryl-CoA. 2-Oxoadipate + CoA + NAD+ <=> Glutaryl-CoA + CO2 + NADH + H+ (R01933, EC 1.2.1.-). Catalysed by dihydrolipoyl dehydrogenase: lpd, lpd3, pdhD; 2-oxoglutarate dehydrogenase E2 component (dihydrolipoamide succinyltransferase): sucB.
Glutaryl-CoA <=> Crotonoyl-CoA. Glutaryl-CoA + Electron-transferring flavoprotein <=> Crotonoyl-CoA + Reduced electron-transferring flavoprotein + CO2 (R02488, EC 1.3.8.6). Catalysed by glutaryl-CoA dehydrogenase: acdA_3 (Pla133_37170).
L-Arginine <=> Urea + L-Ornithine. L-Arginine + H2O <=> L-Ornithine + Urea (R00551, EC 3.5.3.1). Catalysed by arginase: rocF (Pla133_23520).
L-Arginine <=> Agmatine. L-Arginine <=> Agmatine + CO2 (R00566, EC 4.1.1.19). Catalysed by arginine decarboxylase: speA (Pla133_45720).
Propanoyl-CoA <=> (S)-Methylmalonyl-CoA. ATP + Propanoyl-CoA + HCO3- <=> ADP + Orthophosphate + (S)-Methylmalonyl-CoA (R01859, EC 6.4.1.3). Catalysed by propionyl-CoA carboxylase beta subunit: accD5 (Pla133_40950).
Isocitrate <=> Oxalosuccinate. Isocitrate + NADP+ <=> Oxalosuccinate + NADPH + H+ (R01899, EC 1.1.1.42). Catalysed by isocitrate dehydrogenase: icd_1 (Pla133_08920), icd_2 (Pla133_26810).
Oxalosuccinate <=> 2-Oxoglutarate. Oxalosuccinate <=> 2-Oxoglutarate + CO2 (R00268, EC 1.1.1.42). Catalysed by isocitrate dehydrogenase: icd_1, icd_2.
(S)-Malate <=> Oxaloacetate. (S)-Malate + Quinone <=> Oxaloacetate + Hydroquinone (R00361, EC 1.1.5.4). Catalysed by malate dehydrogenase (quinone): mqo (Pla133_22490).
(S)-Malate <=> Fumarate. (S)-Malate <=> Fumarate + H2O (R01082, EC 4.2.1.2). Catalysed by fumarate hydratase, class II: fumC (Pla133_22480).
alpha-D-Glucose 6-phosphate <=> beta-D-Glucose 6-phosphate (R02739, EC 5.3.1.9). Catalysed by glucose-6-phosphate isomerase: pgi (Pla133_42140).
beta-D-Glucose 6-phosphate <=> D-Glucono-1,5-lactone 6-phosphate. beta-D-Glucose 6-phosphate + NADP+ <=> D-Glucono-1,5-lactone 6-phosphate + NADPH + H+ (R02736, EC 1.1.1.363, 1.1.1.49). Catalysed by glucose-6-phosphate 1-dehydrogenase: zwf (Pla133_04210).
D-Glucono-1,5-lactone 6-phosphate <=> 6-Phospho-D-gluconate. D-Glucono-1,5-lactone 6-phosphate + H2O <=> 6-Phospho-D-gluconate (R02035, EC 3.1.1.31). Catalysed by 6-phosphogluconolactonase: pgl_1 (Pla133_04220).
6-Phospho-D-gluconate <=> D-Ribulose 5-phosphate. 6-Phospho-D-gluconate + NADP+ <=> D-Ribulose 5-phosphate + CO2 + NADPH + H+ (R01528, EC 1.1.1.44). Catalysed by 6-phosphogluconate dehydrogenase: gnd (Pla133_04230).
6-Phospho-D-gluconate <=> D-Ribulose 5-phosphate. 6-Phospho-D-gluconate + NAD+ <=> D-Ribulose 5-phosphate + CO2 + NADH + H+ (R10221, EC 1.1.1.343). Catalysed by 6-phosphogluconate dehydrogenase: gnd.
beta-D-Glucose 6-phosphate <=> D-Glucono-1,5-lactone 6-phosphate. beta-D-Glucose 6-phosphate + NAD+ <=> D-Glucono-1,5-lactone 6-phosphate + NADH + H+ (R10907, EC 1.1.1.363). Catalysed by glucose-6-phosphate 1-dehydrogenase: zwf.
alpha-D-Glucose 6-phosphate <=> beta-D-Fructose 6-phosphate (R02740, EC 5.3.1.9). Catalysed by glucose-6-phosphate isomerase: pgi.
alpha-D-Glucose 6-phosphate <=> D-Fructose 6-phosphate (R13199, EC 5.3.1.9). Catalysed by glucose-6-phosphate isomerase: pgi.
D-Glucose 6-phosphate <=> D-Glucose. ATP + D-Glucose <=> ADP + D-Glucose 6-phosphate (R00299, EC 2.7.1.2). Catalysed by glucokinase: glkA (Pla133_07120), glcK (Pla133_44060).
D-Glucose 6-phosphate <=> D-Fructose 6-phosphate (R00771, EC 5.3.1.9). Catalysed by glucose-6-phosphate isomerase: pgi.
D-Glucose 6-phosphate <=> 1D-myo-Inositol 3-phosphate (R07324, EC 5.5.1.4). Catalysed by myo-inositol-1-phosphate synthase: ino1 (Pla133_43550).
1D-myo-Inositol 3-phosphate <=> myo-Inositol. 1D-myo-Inositol 3-phosphate + H2O <=> myo-Inositol + Orthophosphate (R01187, EC 3.1.3.25). Catalysed by myo-inositol-1(or 4)-monophosphatase: suhB (Pla133_25480).
Starch <=> D-Glucose 1-phosphate. Starch + Orthophosphate <=> Amylose + D-Glucose 1-phosphate (R02111, EC 2.4.1.1). Catalysed by 4-alpha-glucanotransferase: malQ (Pla133_29680).
Starch <=> Maltose + Dextrin. Starch <=> Dextrin + Maltose (R02112, EC 3.2.1.133). Catalysed by cyclomaltodextrinase / maltogenic alpha-amylase / neopullulanase: tvaII (Pla133_29690).
Maltodextrin <=> Maltose. Maltodextrin + H2O <=> Maltose (R11262, EC 3.2.1.133). Catalysed by cyclomaltodextrinase / maltogenic alpha-amylase / neopullulanase: tvaII.
O-Succinyl-L-homoserine <=> Succinate + L-Cystathionine. O-Succinyl-L-homoserine + L-Cysteine <=> L-Cystathionine + Succinate (R03260, EC 2.5.1.48). Catalysed by cystathionine gamma-synthase: metC (Pla133_39670).
Succinate <=> Succinyl-CoA. ATP + Succinate + CoA <=> ADP + Orthophosphate + Succinyl-CoA (R00405, EC 6.2.1.5). Catalysed by succinyl-CoA synthetase alpha subunit: sucD (Pla133_22560); succinyl-CoA synthetase beta subunit: sucC (Pla133_22550).
Succinate <=> Fumarate. Quinone + Succinate <=> Hydroquinone + Fumarate (R02164, EC 1.3.5.1). Catalysed by succinate dehydrogenase flavoprotein subunit: frdA (Pla133_26360); succinate dehydrogenase iron-sulfur subunit: frdB (Pla133_26370).
L-Threonine <=> Glycine. L-Threonine <=> Glycine + Acetaldehyde (R00751, EC 4.1.2.48). Catalysed by threonine aldolase: ltaA_2 (Pla133_23480).
L-Threonine <=> 2-Oxobutanoate. L-Threonine <=> 2-Oxobutanoate + Ammonia (R00996, EC 4.3.1.19). Catalysed by threonine dehydratase: tdcB, psdht.
Penicillin <=> 6-Aminopenicillanate. Penicillin + H2O <=> Carboxylate + 6-Aminopenicillanate (R02170, EC 3.5.1.11). Catalysed by penicillin G amidase: quiP (Pla133_29140).
Fe-coproporphyrin III <=> Coproporphyrin III. Fe-coproporphyrin III + 2 H+ <=> Coproporphyrin III + Fe2+ (R11329, EC 4.99.1.9). Catalysed by protoporphyrin/coproporphyrin ferrochelatase: hemH.
Aminofructose 6-phosphate <=> Iminoerythrose 4-phosphate. Aminofructose 6-phosphate + D-Ribose 5-phosphate <=> Iminoerythrose 4-phosphate + Sedoheptulose 7-phosphate (R06590, EC 2.2.1.1). Catalysed by transketolase: tktB, tkt.
AMP <=> ADP. ATP + AMP <=> 2 ADP (R00127, EC 2.7.4.3). Catalysed by adenylate kinase: adk (Pla133_39260).
IMP <=> 1-(5'-Phosphoribosyl)-5-formamido-4-imidazolecarboxamide. IMP + H2O <=> 1-(5'-Phosphoribosyl)-5-formamido-4-imidazolecarboxamide (R01127, EC 3.5.4.10). Catalysed by phosphoribosylaminoimidazolecarboxamide formyltransferase / IMP cyclohydrolase: purH (Pla133_50970).
IMP <=> Xanthosine 5'-phosphate. IMP + NAD+ + H2O <=> Xanthosine 5'-phosphate + NADH + H+ (R01130, EC 1.1.1.205). Catalysed by IMP dehydrogenase: guaB_2 (Pla133_21150).
Xanthosine 5'-phosphate <=> Xanthine. Xanthosine 5'-phosphate + Diphosphate <=> Xanthine + 5-Phospho-alpha-D-ribose 1-diphosphate (R02142, EC 2.4.2.8). Catalysed by hypoxanthine phosphoribosyltransferase: hpt (Pla133_20160).
Xanthosine <=> Xanthine. Xanthosine + Orthophosphate <=> Xanthine + alpha-D-Ribose 1-phosphate (R02297, EC 2.4.2.1). Catalysed by purine-nucleoside phosphorylase: punA_1 (Pla133_01080), punA_2 (Pla133_23010).
L-Asparagine <=> L-Aspartate. L-Asparagine + H2O <=> L-Aspartate + Ammonia (R00485, EC 3.5.1.1). Catalysed by L-asparaginase: ansA (Pla133_06090).
Sulfate <=> Adenylyl sulfate. ATP + Sulfate <=> Diphosphate + Adenylyl sulfate (R00529, EC 2.7.7.4). Catalysed by sulfate adenylyltransferase: sat (Pla133_08990).
L-Asparagine <=> L-Aspartate. ATP + L-Aspartate + L-Glutamine + H2O <=> AMP + Diphosphate + L-Asparagine + L-Glutamate (R00578, EC 6.3.5.4). Catalysed by asparagine synthase (glutamine-hydrolysing): asnB_1 (Pla133_14580), asnB_2 (Pla133_22170), asnB_3 (Pla133_25120).
N-Acetylornithine <=> L-Ornithine. N-Acetylornithine + H2O <=> Acetate + L-Ornithine (R00669, EC 3.5.1.16). Catalysed by acetylornithine deacetylase: argE (Pla133_34370).
Ethanol <=> Acetaldehyde. Ethanol + NAD+ <=> Acetaldehyde + NADH + H+ (R00754, EC 1.1.1.1). Catalysed by S-(hydroxymethyl)glutathione dehydrogenase / alcohol dehydrogenase: flhA_1 (Pla133_34190).
5-Phosphoribosylamine <=> 5-Phospho-alpha-D-ribose 1-diphosphate. 5-Phosphoribosylamine + Diphosphate + L-Glutamate <=> L-Glutamine + 5-Phospho-alpha-D-ribose 1-diphosphate + H2O (R01072, EC 2.4.2.14). Catalysed by amidophosphoribosyltransferase: purF (Pla133_00550).
L-Leucine <=> 4-Methyl-2-oxopentanoate. L-Leucine + H2O + NAD+ <=> 4-Methyl-2-oxopentanoate + Ammonia + NADH + H+ (R01088, EC 1.4.1.9). Catalysed by leucine dehydrogenase: ldh_1, ldh_2.
L-Leucine <=> 4-Methyl-2-oxopentanoate. L-Leucine + 2-Oxoglutarate <=> 4-Methyl-2-oxopentanoate + L-Glutamate (R01090, EC 2.6.1.42). Catalysed by branched-chain amino acid aminotransferase: ilvE, dat.
Butanoyl-CoA <=> Crotonoyl-CoA. Butanoyl-CoA + FAD <=> FADH2 + Crotonoyl-CoA (R01175, EC 1.3.8.1). Catalysed by butyryl-CoA dehydrogenase: acdA_1 (Pla133_16080), acdA_2 (Pla133_16100).
beta-D-Glucose <=> beta-D-Glucose 6-phosphate. ATP + beta-D-Glucose <=> ADP + beta-D-Glucose 6-phosphate (R01600, EC 2.7.1.2). Catalysed by glucokinase: glkA, glcK.
Apo-[acyl-carrier protein] <=> Acyl-carrier protein. CoA + Apo-[acyl-carrier protein] <=> Adenosine 3',5'-bisphosphate + Acyl-carrier protein (R01625, EC 2.7.8.7). Catalysed by holo-[acyl-carrier protein] synthase: acpS (Pla133_42430).
alpha-D-Glucose <=> alpha-D-Glucose 6-phosphate. ATP + alpha-D-Glucose <=> ADP + alpha-D-Glucose 6-phosphate (R01786, EC 2.7.1.2). Catalysed by glucokinase: glkA, glcK.
(S)-3-Hydroxybutanoyl-CoA <=> Acetoacetyl-CoA. (S)-3-Hydroxybutanoyl-CoA + NAD+ <=> Acetoacetyl-CoA + NADH + H+ (R01975, EC 1.1.1.35). Catalysed by 3-hydroxyacyl-CoA dehydrogenase / enoyl-CoA hydratase / 3-hydroxybutyryl-CoA epimerase: fadJ (Pla133_40800).
N-Acetylornithine <=> N-Acetyl-L-glutamate 5-semialdehyde. N-Acetylornithine + 2-Oxoglutarate <=> N-Acetyl-L-glutamate 5-semialdehyde + L-Glutamate (R02283, EC 2.6.1.11). Catalysed by acetylornithine/N-succinyldiaminopimelate aminotransferase: argD (Pla133_41660).
(S)-2,3,4,5-Tetrahydropyridine-2-carboxylate <=> L-2-Aminoadipate 6-semialdehyde. (S)-2,3,4,5-Tetrahydropyridine-2-carboxylate + H2O <=> L-2-Aminoadipate 6-semialdehyde (R02317, EC 1.4.1.18). Catalysed by lysine 6-dehydrogenase: lysDH_2 (Pla133_36950).
(S)-3-Hydroxybutanoyl-CoA <=> Crotonoyl-CoA. (S)-3-Hydroxybutanoyl-CoA <=> Crotonoyl-CoA + H2O (R03026, EC 4.2.1.150, 4.2.1.17). Catalysed by short-chain-enoyl-CoA hydratase: echA8_1 (Pla133_16290), echA8_2 (Pla133_40260); 3-hydroxyacyl-CoA dehydrogenase / enoyl-CoA hydratase / 3-hydroxybutyryl-CoA epimerase: fadJ.
(S)-2-Methylbutanoyl-CoA <=> 2-Methylbut-2-enoyl-CoA. (S)-2-Methylbutanoyl-CoA + Acceptor <=> 2-Methylbut-2-enoyl-CoA + Reduced acceptor (R03172, EC 1.3.8.1). Catalysed by butyryl-CoA dehydrogenase: acdA_1, acdA_2.
5-Phosphoribosylamine <=> 5'-Phosphoribosylglycinamide. ATP + 5-Phosphoribosylamine + Glycine <=> ADP + Orthophosphate + 5'-Phosphoribosylglycinamide (R04144, EC 6.3.4.13). Catalysed by phosphoribosylamine---glycine ligase: purD (Pla133_24140).
5'-Phosphoribosylglycinamide <=> 5'-Phosphoribosyl-N-formylglycinamide. 10-Formyltetrahydrofolate + 5'-Phosphoribosylglycinamide <=> Tetrahydrofolate + 5'-Phosphoribosyl-N-formylglycinamide (R04325, EC 2.1.2.2). Catalysed by phosphoribosylglycinamide formyltransferase 1: purN (Pla133_23000).
5'-Phosphoribosyl-N-formylglycinamide <=> 2-(Formamido)-N1-(5'-phosphoribosyl)acetamidine. ATP + 5'-Phosphoribosyl-N-formylglycinamide + L-Glutamine + H2O <=> ADP + Orthophosphate + 2-(Formamido)-N1-(5'-phosphoribosyl)acetamidine + L-Glutamate (R04463, EC 6.3.5.3). Catalysed by phosphoribosylformylglycinamidine synthase subunit PurQ / glutaminase: purQ; phosphoribosylformylglycinamidine synthase subunit PurSL: purL (Pla133_24180).
2-(Formamido)-N1-(5'-phosphoribosyl)acetamidine <=> Aminoimidazole ribotide. ATP + 2-(Formamido)-N1-(5'-phosphoribosyl)acetamidine <=> ADP + Orthophosphate + Aminoimidazole ribotide (R04208, EC 6.3.3.1). Catalysed by phosphoribosylformylglycinamidine cyclo-ligase: purM (Pla133_26450).
Aminoimidazole ribotide <=> 5-Carboxyamino-1-(5-phospho-D-ribosyl)imidazole. ATP + Aminoimidazole ribotide + HCO3- <=> ADP + Orthophosphate + 5-Carboxyamino-1-(5-phospho-D-ribosyl)imidazole (R07404, EC 6.3.4.18). Catalysed by 5-(carboxyamino)imidazole ribonucleotide synthase: purK (Pla133_46790).
5-Carboxyamino-1-(5-phospho-D-ribosyl)imidazole <=> 1-(5-Phospho-D-ribosyl)-5-amino-4-imidazolecarboxylate (R07405, EC 5.4.99.18). Catalysed by 5-(carboxyamino)imidazole ribonucleotide mutase: purE (Pla133_46780).
1-(5-Phospho-D-ribosyl)-5-amino-4-imidazolecarboxylate <=> 1-(5'-Phosphoribosyl)-5-amino-4-(N-succinocarboxamide)-imidazole. ATP + 1-(5-Phospho-D-ribosyl)-5-amino-4-imidazolecarboxylate + L-Aspartate <=> ADP + Orthophosphate + 1-(5'-Phosphoribosyl)-5-amino-4-(N-succinocarboxamide)-imidazole (R04591, EC 6.3.2.6). Catalysed by phosphoribosylaminoimidazole-succinocarboxamide synthase: purC (Pla133_25420).
1-(5'-Phosphoribosyl)-5-amino-4-(N-succinocarboxamide)-imidazole <=> 1-(5'-Phosphoribosyl)-5-amino-4-imidazolecarboxamide. 1-(5'-Phosphoribosyl)-5-amino-4-(N-succinocarboxamide)-imidazole <=> Fumarate + 1-(5'-Phosphoribosyl)-5-amino-4-imidazolecarboxamide (R04559, EC 4.3.2.2). Catalysed by adenylosuccinate lyase: purB (Pla133_13730).
1-(5'-Phosphoribosyl)-5-amino-4-imidazolecarboxamide <=> 1-(5'-Phosphoribosyl)-5-formamido-4-imidazolecarboxamide. 10-Formyltetrahydrofolate + 1-(5'-Phosphoribosyl)-5-amino-4-imidazolecarboxamide <=> Tetrahydrofolate + 1-(5'-Phosphoribosyl)-5-formamido-4-imidazolecarboxamide (R04560, EC 2.1.2.3). Catalysed by phosphoribosylaminoimidazolecarboxamide formyltransferase / IMP cyclohydrolase: purH.
(2S,3S)-3-Hydroxy-2-methylbutanoyl-CoA <=> 2-Methylacetoacetyl-CoA. (2S,3S)-3-Hydroxy-2-methylbutanoyl-CoA + NAD+ <=> 2-Methylacetoacetyl-CoA + NADH + H+ (R04203, EC 1.1.1.35). Catalysed by 3-hydroxyacyl-CoA dehydrogenase / enoyl-CoA hydratase / 3-hydroxybutyryl-CoA epimerase: fadJ.
(2S,3S)-3-Hydroxy-2-methylbutanoyl-CoA <=> 2-Methylbut-2-enoyl-CoA. (2S,3S)-3-Hydroxy-2-methylbutanoyl-CoA <=> 2-Methylbut-2-enoyl-CoA + H2O (R04204, EC 4.2.1.17). Catalysed by 3-hydroxyacyl-CoA dehydrogenase / enoyl-CoA hydratase / 3-hydroxybutyryl-CoA epimerase: fadJ.
2-Octaprenyl-6-methoxy-1,4-benzoquinone <=> 2-Octaprenyl-3-methyl-6-methoxy-1,4-benzoquinone. 2-Octaprenyl-6-methoxy-1,4-benzoquinone + S-Adenosyl-L-methionine <=> 2-Octaprenyl-3-methyl-6-methoxy-1,4-benzoquinone + S-Adenosyl-L-homocysteine (R04990). Catalysed by demethylmenaquinone methyltransferase / 2-methoxy-6-polyprenyl-1,4-benzoquinol methylase: ubiE_1.
UDP-glucose <=> alpha,alpha'-Trehalose 6-phosphate. UDP-glucose + alpha-D-Glucose 6-phosphate <=> UDP + alpha,alpha'-Trehalose 6-phosphate (R02737, EC 2.4.1.15). Catalysed by trehalose 6-phosphate synthase: otsA (Pla133_26910).
(S)-3-Methyl-2-oxopentanoic acid + Enzyme N6-(lipoyl)lysine <=> [Dihydrolipoyllysine-residue (2-methylpropanoyl)transferase] S-(2-methylbutanoyl)dihydrolipoyllysine + CO2 (R04225, EC 1.2.4.4). Catalysed by 2-oxoisovalerate dehydrogenase E1 component subunit alpha: Pla133_47120; 2-oxoisovalerate dehydrogenase E1 component: bfmBAB (Pla133_46630).
Enzyme N6-(dihydrolipoyl)lysine + NAD+ <=> Enzyme N6-(lipoyl)lysine + NADH + H+ (R07618, EC 1.8.1.4). Catalysed by dihydrolipoyl dehydrogenase: lpd, lpd3, pdhD.

Other genes on the map
ppdK (Pla133_20770): pyruvate, orthophosphate dikinase [K01006; EC 2.7.9.1]
plsX (Pla133_26150): phosphate acyltransferase [K03621; EC 2.3.1.274]
Pla133_48360: NQR2, RnfD, RnfE family [K21163]

Modules complete in this genome
Glyoxylate cycle (M00012)
Pantothenate biosynthesis, valine/L-aspartate => pantothenate (M00119)
C5 isoprenoid biosynthesis, non-mevalonate pathway (M00096)
dTDP-L-Rha biosynthesis, Glc-1P => dTDP-L-Rha (M00793)
